One subsystem of SRR9274583.asm1 (Gibbons-Lab/2021_microbiome_course_data), a genome-scale metabolic model of an organism or community that the file does not name: 5 reactions and 4 genes.
The model file names no subsystems; reactions are grouped by the subsystem or pathway that their identifiers have in BiGG, VMH, KEGG or MetaCyc, so a group may be only a fragment of its pathway.

1. A6PAG
   ATP + D-Galactose → ADP + D-Galactose 6-phosphate + H+  (cytosol)
   Genes: k141_39_71

2. A6PAG2
   ATP + Beta D-Galactose → ADP + D-Galactose 6-phosphate + H+  (cytosol)
   Genes: k141_39_71

3. D Fructose 1 phosphate D glyceraldehyde 3 phosphate lyase, EC 4.1.2.13
   D-Fructose 1-phosphate ⇌ Dihydroxyacetone phosphate + D-Glyceraldehyde  (cytosol)
   Genes: k141_63_55

4. Mannose 1 phosphate guanylyltransferase, EC 2.7.7.13
   GTP + H+ + D-Mannose 1-phosphate → GDP-D-mannose + Diphosphate  (cytosol)
   Genes: k141_10_47 or k141_42_7

5. D sorbitol dehydrogenase  D fructose producing, EC 1.1.1.14, 1.1.1.15
   Nicotinamide adenine dinucleotide + D-Sorbitol → D-Fructose + H+ + Nicotinamide adenine dinucleotide - reduced  (cytosol)

Subsystem: Fructose and mannose metabolism